One subsystem of AGORA2 Escherichia coli KTE197, a genome-scale metabolic model of Escherichia coli KTE197, version 2.01: 204 reactions and 72 genes (part 1 of 2).

- 1-Alkenyl-2-acylglycerol + CDPcholine ⇌ Choline plasmalogen + CMP + H+ in the cytosol. CDPcholine:1-alkenyl-2-acylglycerol cholinephosphotransferase, encoded by WP_001297350.1.
- 1-alkyl-sn-glycerol 3-phosphate(1-) + Acetyl-CoA + H+ ⇌ 2-Acetyl-1-alkyl-sn-glycero-3-phosphate + CoA in the cytosol. Acetyl-CoA:1-alkyl-sn-glycero-3-phosphate 2-O-acetyltransferase, encoded by A155_RS09885 or WP_000989419.1.
- 14-methyl-hexa-decanoyl-ACP + CoA ⇌ acyl carrier protein + fa12coa,Anteiso-C17:0 CoA Anteisoheptadecanoyl-CoA in the cytosol. 14-methyl-hexa-decanoyl-ACP[acyl-carrier-protein] transferase (EC 2.3.1.180), encoded by A155_RS12850. MetaNetX MNXR53361.
- 2-methylbutanoyl-CoA(4-) + acyl carrier protein ⇌ 2-methylbutanoyl-ACP,2-methylbutyryl-ACP + CoA in the cytosol. 2-methylbutanoyl-CoA[acyl-carrier-protein] transferase (EC 2.3.1.180), encoded by A155_RS12850. MetaNetX MNXR53357.
- 12-methyl-tetra-decanoyl-ACP + CoA ⇌ acyl carrier protein + fa4coa,Anteiso-C15:0 CoA Anteisopentadecanoyl-CoA in the cytosol. 12-methyl-tetra-decanoyl-ACP[acyl-carrier-protein] transferase (EC 2.3.1.180), encoded by A155_RS12850. MetaNetX MNXR53360.
- acyl carrier protein + isobutyryl-CoA(4-) ⇌ 2-methylpropionyl-ACP,isobutyryl-ACP + CoA in the cytosol. 2-methylpropionyl-CoA[acyl-carrier-protein] transferase (EC 2.3.1.180), encoded by A155_RS12850. MetaNetX MNXR53359.
- 14-methyl-pentadecanoyl-ACP + CoA ⇌ acyl carrier protein + fa6coa,Iso-C16:0 CoA Isohexadecanoyl-CoA in the cytosol. 14-methyl-pentadecanoyl-ACP[acyl-carrier-protein] transferase (EC 2.3.1.180), encoded by A155_RS12850. MetaNetX MNXR53365.
- 15-methyl-hexa-decanoyl-ACP + CoA ⇌ acyl carrier protein + fa11coa, Iso-C17:0 CoA Isoheptadecanoyl-CoA in the cytosol. 15-methyl-hexa-decanoyl-ACP[acyl-carrier-protein] transferase (EC 2.3.1.180), encoded by A155_RS12850. MetaNetX MNXR53363.
- 13-methyl-tetra-decanoyl-ACP + CoA ⇌ acyl carrier protein + fa3coa,Iso-C15:0 CoA Isopentadecanoyl-CoA in the cytosol. 13-methyl-tetra-decanoyl-ACP[acyl-carrier-protein] transferase (EC 2.3.1.180), encoded by A155_RS12850. MetaNetX MNXR53362.
- 12-methyl-tridecanoyl-ACP + CoA ⇌ acyl carrier protein + fa1coa,Iso-C14:0 CoA Isotetradecanoyl-CoA in the cytosol. 12-methyl-tridecanoyl-ACP[acyl-carrier-protein] transferase (EC 2.3.1.180), encoded by A155_RS12850. MetaNetX MNXR53364.
- acyl carrier protein + Isovaleryl-CoA ⇌ 3-methylbutanoyl-ACP,isovaleryl-ACP + CoA in the cytosol. 3-methylbutanoyl-CoA[acyl-carrier-protein] transferase (EC 2.3.1.180), encoded by A155_RS12850. MetaNetX MNXR53358.
- CoA + Palmitoyl-ACP (n-C16:0ACP) ⇌ acyl carrier protein + Palmitoyl-CoA (n-C16:0CoA) in the cytosol. hexadecanoyl-ACP[acyl-carrier-protein] transferase (EC 2.3.1.180), encoded by A155_RS12850. MetaNetX MNXR78083.
- CoA + Octadecanoyl-ACP (n-C18:0ACP) ⇌ acyl carrier protein + Stearoyl-CoA (n-C18:0CoA) in the cytosol. stearyl-ACP[acyl-carrier-protein] transferase (EC 2.3.1.180), encoded by A155_RS12850. MetaNetX MNXR53368.
- CoA + Myristoyl-ACP (n-C14:0ACP) ⇌ acyl carrier protein + Tetradecanoyl-CoA (n-C14:0CoA) in the cytosol. tetradecanoyl-ACP[acyl-carrier-protein] transferase (EC 2.3.1.180), encoded by A155_RS12850. MetaNetX MNXR53366.
- 1-tetradecanoyl-sn-glycerol 3-phosphate + Tetradecanoyl-CoA (n-C14:0CoA) → CoA + 1,2-ditetradecanoyl-sn-glycerol 3-phosphate in the cytosol. myristoyl-1-acylglycerol-3-phosphate O-acyltransferase (EC 2.3.1.51), encoded by WP_000965722.1 or A155_RS03650. MetaNetX MNXR94333.
- CTP + H+ + 1,2-ditetradecanoyl-sn-glycerol 3-phosphate → CDP-1,2-ditetradecanoylglycerol + Diphosphate in the cytosol. CDP-diacylglycerol synthetase (n-C14:0) (EC 2.7.7.41), encoded by WP_000922446.1 or A155_RS17435 or A155_RS11445. MetaNetX MNXR82152.
- CDP-1,2-ditetradecanoylglycerol + H2O → CMP + 2 H+ + 1,2-ditetradecanoyl-sn-glycerol 3-phosphate in the cytosol. CDP-Diacylglycerol pyrophostatase (n-C14:0) (EC 3.6.1.26), encoded by A155_RS20705 or WP_001326656.1. MetaNetX MNXR81884.
- CDP-1,2-ditetradecanoylglycerol + Glycerol 3-phosphate → CMP + H+ + Phosphatidylglycerophosphate (ditetradecanoyl, n-C14:0) in the cytosol. Phosphatidylglycerol synthase (n-C14:0) (EC 2.7.8.5), encoded by WP_001160187.1 or A155_RS11450 or A155_RS09030. MetaNetX MNXR69693.
- H2O + Phosphatidylglycerophosphate (ditetradecanoyl, n-C14:0) → Phosphatidylglycerol (ditetradecanoyl, n-C14:0) + phosphate in the cytosol. phosphatidylglycerol phosphate phosphatase (n-C14:0) (EC 3.1.3.27), encoded by (A155_RS16095 or WP_000154044.1) or (WP_001256538.1 or A155_RS12050). MetaNetX MNXR94243.
- 2 Phosphatidylglycerol (ditetradecanoyl, n-C14:0) ⇌ cardiolipin (tetratetradecanoyl, n-C14:0) + Glycerol in the cytosol. myristoyl-cardiolipin synthase (EC 2.7.8.-), encoded by A155_RS14330 or A155_RS12200. MetaNetX MNXR94338.
- 2 Phosphatidylglycerol (dihexadecanoyl, n-C16:0) ⇌ cardiolipin (tetrahexadecanoyl, n-C16:0) + Glycerol in the cytosol. palmitoyl-cardiolipin synthase (EC 2.7.8.-), encoded by A155_RS12200 or A155_RS14330. MetaNetX MNXR80553.
- 2 Phosphatidylglycerol (dioctadecanoyl, n-C18:0) ⇌ cardiolipin (tetraoctadecanoyl, n-C18:0) + Glycerol in the cytosol. stearoyl-cardiolipin synthase (EC 2.7.8.-), encoded by A155_RS14330 or A155_RS12200. MetaNetX MNXR80555.
- 2 Phosphatidylglycerol (12-methyl-tetradecanoyl, anteiso-C15) ⇌ cardiolipin (12-methyl-tetradecanoyl, anteiso-C15) + Glycerol in the cytosol. anteisopentadecanoyl-cardiolipin synthase (EC 2.7.8.-), encoded by A155_RS14330 or A155_RS12200. MetaNetX MNXR80560.
- 2 Phosphatidylglycerol (14-methyl-hexadecanoyl, anteiso-C17) ⇌ cardiolipin (14-methyl-hexadecanoyl, anteiso-C17) + Glycerol in the cytosol. anteisoheptadecanoyl-cardiolipin synthase (EC 2.7.8.-), encoded by A155_RS14330 or A155_RS12200. MetaNetX MNXR80557.
- 2 Phosphatidylglycerol (12-methyltridecanoyl, iso-C14) ⇌ cardiolipin (12-methyl-tridecanoyl, iso-C14) + Glycerol in the cytosol. isotetradecanoyl-cardiolipin synthase (EC 2.7.8.-), encoded by A155_RS12200 or A155_RS14330. MetaNetX MNXR80558.
- 2 Phosphatidylglycerol (13-methyltetradecanoyl, iso-C15) ⇌ cardiolipin (13-methyl-tetradecanoyl, iso-C15) + Glycerol in the cytosol. isopentadecanoyl-cardiolipin synthase (EC 2.7.8.-), encoded by A155_RS14330 or A155_RS12200. MetaNetX MNXR80559.
- 2 Phosphatidylglycerol (14-methylpentadecanoyl, iso-C16) ⇌ cardiolipin (14-methyl-pentadecanoyl, iso-C16) + Glycerol in the cytosol. isohexadecanoyl-cardiolipin synthase (EC 2.7.8.-), encoded by A155_RS12200 or A155_RS14330. MetaNetX MNXR80561.
- 2 Phosphatidylglycerol (15-methyl-hexadecanoyl, iso-C17) ⇌ cardiolipin (15-methyl-hexadecanoyl, iso-C17) + Glycerol in the cytosol. isoheptadecanoyl-cardiolipin synthase (EC 2.7.8.-), encoded by A155_RS12200 or A155_RS14330. MetaNetX MNXR80556.
- Glycerol + NAD+ → glycerone + H+ + NADH in the cytosol. Glycerol dehydrogenase (EC 1.1.1.6), encoded by (WP_000374004.1 or A155_RS15340 or A155_RS20570) or (A155_RS20570 or WP_000374004.1 or A155_RS15340). MetaNetX MNXR69172.
- ATP + Glycerol → ADP + Glycerol 3-phosphate + H+ in the cytosol. Glycerol Kinase (EC 2.7.1.30), encoded by WP_000136788.1 or A155_RS20665. Rhea 21647; KEGG R00847; MetaNetX MNXR100348.
- Dodecanoyl-ACP (n-C12:0ACP) + Glycerol 3-phosphate → 1-acyl-sn-glycerol 3-phosphate(2-) + acyl carrier protein in the cytosol. glycerol-3-phosphate acyltransferase (C12:0) (EC 2.3.1.15), encoded by (WP_001272796.1 or A155_RS20110) or (A155_RS03460 and A155_RS12860). MetaNetX MNXR55513.
- 1-acyl-sn-glycerol 3-phosphate(2-) + Dodecanoyl-ACP (n-C12:0ACP) → acyl carrier protein + 1,2-didodecanoyl-sn-glycerol 3-phosphate in the cytosol. 1-tetradecanoyl-sn-glycerol 3-phosphate O-acyltransferase (n-C12:0) (EC 2.3.1.51), encoded by WP_000965722.1 or A155_RS03650. MetaNetX MNXR68311.
- CTP + H+ + 1,2-didodecanoyl-sn-glycerol 3-phosphate → CDP-1,2-didodecanoylglycerol + Diphosphate in the cytosol. CDP-diacylglycerol synthetase (n-C12:0) (EC 2.7.7.41), encoded by A155_RS17435 or WP_000922446.1 or A155_RS11445. MetaNetX MNXR68647.
- CDP-1,2-didodecanoylglycerol + H2O → CMP + 2 H+ + 1,2-didodecanoyl-sn-glycerol 3-phosphate in the cytosol. CDP-Diacylglycerol pyrophostatase (n-C12:0) (EC 3.6.1.26), encoded by WP_001326656.1 or A155_RS20705. MetaNetX MNXR68488.
- CDP-1,2-didodecanoylglycerol + Glycerol 3-phosphate → CMP + H+ + Phosphatidylglycerophosphate (didodecanoyl, n-C12:0) in the cytosol. Phosphatidylglycerol synthase (n-C12:0) (EC 2.7.8.5), encoded by WP_001160187.1 or A155_RS11450 or A155_RS09030. MetaNetX MNXR69692.
- H2O + Phosphatidylglycerophosphate (didodecanoyl, n-C12:0) → Phosphatidylglycerol (didodecanoyl, n-C12:0) + phosphate in the cytosol. phosphatidylglycerol phosphate phosphatase (n-C14:0) (EC 3.1.3.27), encoded by (WP_000154044.1 or A155_RS16095) or (A155_RS12050 or WP_001256538.1). MetaNetX MNXR69680.
- CDP-1,2-didodecanoylglycerol + L-serine → CMP + H+ + phosphatidylserine (didodecanoyl, n-C12:0) in the cytosol. Phosphatidylserine syntase (n-C12:0) (EC 2.7.8.8), encoded by A155_RS05740. MetaNetX MNXR69812.
- H+ + phosphatidylserine (didodecanoyl, n-C12:0) → CO2 + phosphatidylethanolamine (didodecanoyl, n-C12:0) in the cytosol. Phosphatidylserine decarboxylase (n-C12:0) (EC 4.1.1.65), encoded by A155_RS19500. MetaNetX MNXR84034.
- 1-acyl-sn-glycerol 3-phosphate(2-) + H2O → laurate + Glycerol 3-phosphate + H+ in the cytosol. Lysophospholipase L1 (2-acylglycerophosphotidate, n-C12:0) (EC 3.1.1.5), encoded by WP_000487654.1 or A155_RS21150. MetaNetX MNXR3269.
- Glycerol 3-phosphate + Myristoyl-ACP (n-C14:0ACP) → 1-tetradecanoyl-sn-glycerol 3-phosphate + acyl carrier protein in the cytosol. glycerol-3-phosphate acyltransferase (C14:0) (EC 2.3.1.15), encoded by (WP_001272796.1 or A155_RS20110) or (A155_RS03460 and A155_RS12860). MetaNetX MNXR69065.
- 1-tetradecanoyl-sn-glycerol 3-phosphate + Myristoyl-ACP (n-C14:0ACP) → acyl carrier protein + 1,2-ditetradecanoyl-sn-glycerol 3-phosphate in the cytosol. 1-tetradecanoyl-sn-glycerol 3-phosphate O-acyltransferase (n-C14:0) (EC 2.3.1.51), encoded by A155_RS03650 or WP_000965722.1. MetaNetX MNXR81582.
- 1-tetradecanoyl-sn-glycerol 3-phosphate + H2O → Glycerol 3-phosphate + H+ + tetradecanoate (n-C14:0) in the cytosol. Lysophospholipase L1 (2-acylglycerophosphotidate, n-C14:0) (EC 3.1.1.5), encoded by A155_RS21150 or WP_000487654.1. MetaNetX MNXR3270.
- Glycerol 3-phosphate + cis-tetradec-7-enoyl-[acyl-carrier protein] (n-C14:1) → 1-tetradec-7-enoyl-sn-glycerol 3-phosphate + acyl carrier protein in the cytosol. glycerol-3-phosphate acyltransferase (C14:1) (EC 2.3.1.15), encoded by (WP_001272796.1 or A155_RS20110) or (A155_RS03460 and A155_RS12860). MetaNetX MNXR69066.
- 1-tetradec-7-enoyl-sn-glycerol 3-phosphate + cis-tetradec-7-enoyl-[acyl-carrier protein] (n-C14:1) → acyl carrier protein + 1,2-ditetradec-7-enoyl-sn-glycerol 3-phosphate in the cytosol. 1-tetradec-7-enoyl-sn-glycerol 3-phosphate O-acyltransferase (n-C14:1) (EC 2.3.1.51), encoded by A155_RS03650 or WP_000965722.1. MetaNetX MNXR68313.
- CTP + H+ + 1,2-ditetradec-7-enoyl-sn-glycerol 3-phosphate → CDP-1,2-ditetradec-7-enoylglycerol + Diphosphate in the cytosol. CDP-diacylglycerol synthetase (n-C14:1) (EC 2.7.7.41), encoded by WP_000922446.1 or A155_RS17435 or A155_RS11445. MetaNetX MNXR68649.
- CDP-1,2-ditetradec-7-enoylglycerol + H2O → CMP + 2 H+ + 1,2-ditetradec-7-enoyl-sn-glycerol 3-phosphate in the cytosol. CDP-Diacylglycerol pyrophostatase (n-C14:1) (EC 3.6.1.26), encoded by A155_RS20705 or WP_001326656.1. MetaNetX MNXR68490.
- CDP-1,2-ditetradec-7-enoylglycerol + Glycerol 3-phosphate → CMP + H+ + Phosphatidylglycerophosphate (ditetradec-7-enoyl, n-C14:1) in the cytosol. Phosphatidylglycerol synthase (n-C14:1) (EC 2.7.8.5), encoded by A155_RS11450 or WP_001160187.1 or A155_RS09030. MetaNetX MNXR69694.
- H2O + Phosphatidylglycerophosphate (ditetradec-7-enoyl, n-C14:1) → Phosphatidylglycerol (ditetradec-7-enoyl, n-C14:1) + phosphate in the cytosol. phosphatidylglycerol phosphate phosphatase (n-C14:1) (EC 3.1.3.27), encoded by (A155_RS16095 or WP_000154044.1) or (WP_001256538.1 or A155_RS12050). MetaNetX MNXR94244.
- CDP-1,2-ditetradec-7-enoylglycerol + L-serine → CMP + H+ + phosphatidylserine (ditetradec-7-enoyl, n-C14:1) in the cytosol. Phosphatidylserine syntase (n-C14:1) (EC 2.7.8.8), encoded by A155_RS05740. MetaNetX MNXR69814.
- H+ + phosphatidylserine (ditetradec-7-enoyl, n-C14:1) → CO2 + phosphatidylethanolamine (ditetradec-7-enoyl, n-C14:1) in the cytosol. Phosphatidylserine decarboxylase (n-C14:1) (EC 4.1.1.65), encoded by A155_RS19500. MetaNetX MNXR94266.
- 1-tetradec-7-enoyl-sn-glycerol 3-phosphate + H2O → Glycerol 3-phosphate + H+ + tetradecenoate (n-C14:1) in the cytosol. Lysophospholipase L1 (2-acylglycerophosphotidate, n-C14:1) (EC 3.1.1.5), encoded by A155_RS21150 or WP_000487654.1. MetaNetX MNXR69333.
- Glycerol 3-phosphate + Palmitoyl-ACP (n-C16:0ACP) → 1-hexadecanoyl-sn-glycerol 3-phosphate + acyl carrier protein in the cytosol. glycerol-3-phosphate acyltransferase (C16:0) (EC 2.3.1.15), encoded by (WP_001272796.1 or A155_RS20110) or (A155_RS12860 and A155_RS03460). MetaNetX MNXR69067.
- 1-hexadecanoyl-sn-glycerol 3-phosphate + Palmitoyl-CoA (n-C16:0CoA) → CoA + 1,2-dihexadecanoyl-sn-glycerol 3-phosphate in the cytosol. palmitoyl-1-acylglycerol-3-phosphate O-acyltransferase (EC 2.3.1.51), encoded by WP_000965722.1 or A155_RS03650. MetaNetX MNXR94332.
- CTP + H+ + 1,2-dihexadecanoyl-sn-glycerol 3-phosphate → CDP-1,2-dihexadecanoylglycerol + Diphosphate in the cytosol. CDP-diacylglycerol synthetase (n-C16:0) (EC 2.7.7.41), encoded by WP_000922446.1 or A155_RS17435 or A155_RS11445. MetaNetX MNXR82153.
- CDP-1,2-dihexadecanoylglycerol + H2O → CMP + 2 H+ + 1,2-dihexadecanoyl-sn-glycerol 3-phosphate in the cytosol. CDP-Diacylglycerol pyrophostatase (n-C16:0) (EC 3.6.1.26), encoded by WP_001326656.1 or A155_RS20705. MetaNetX MNXR81885.
- CDP-1,2-dihexadecanoylglycerol + Glycerol 3-phosphate → CMP + H+ + Phosphatidylglycerophosphate (dihexadecanoyl, n-C16:0) in the cytosol. Phosphatidylglycerol synthase (n-C16:0) (EC 2.7.8.5), encoded by A155_RS09030 or A155_RS11450 or WP_001160187.1. MetaNetX MNXR69695.
- H2O + Phosphatidylglycerophosphate (dihexadecanoyl, n-C16:0) → Phosphatidylglycerol (dihexadecanoyl, n-C16:0) + phosphate in the cytosol. phosphatidylglycerol phosphate phosphatase (n-C16:0) (EC 3.1.3.27), encoded by (A155_RS16095 or WP_000154044.1) or (WP_001256538.1 or A155_RS12050). MetaNetX MNXR69683.
- CDP-1,2-dihexadecanoylglycerol + L-serine → CMP + H+ + phosphatidylserine (dihexadecanoyl, n-C16:0) in the cytosol. Phosphatidylserine syntase (n-C16:0) (EC 2.7.8.8), encoded by A155_RS05740. MetaNetX MNXR69815.
- H+ + phosphatidylserine (dihexadecanoyl, n-C16:0) → CO2 + phosphatidylethanolamine (dihexadecanoyl, n-C16:0) in the cytosol. Phosphatidylserine decarboxylase (n-C16:0) (EC 4.1.1.65), encoded by A155_RS19500. MetaNetX MNXR69804.
- 1-hexadecanoyl-sn-glycerol 3-phosphate + Palmitoyl-ACP (n-C16:0ACP) → acyl carrier protein + 1,2-dihexadecanoyl-sn-glycerol 3-phosphate in the cytosol. 1-hexadecanoyl-sn-glycerol 3-phosphate O-acyltransferase (n-C16:0) (EC 2.3.1.51), encoded by A155_RS03650 or WP_000965722.1. MetaNetX MNXR81583.
- 1-hexadecanoyl-sn-glycerol 3-phosphate + H2O → Glycerol 3-phosphate + H+ + Hexadecanoate (n-C16:0) in the cytosol. Lysophospholipase L1 (2-acylglycerophosphotidate, n-C16:0) (EC 3.1.1.5), encoded by A155_RS21150 or WP_000487654.1. MetaNetX MNXR69334.
- Glycerol 3-phosphate + cis-hexadec-9-enoyl-[acyl-carrier protein] (n-C16:1) → 1-hexadec-9-enoyl-sn-glycerol 3-phosphate + acyl carrier protein in the cytosol. glycerol-3-phosphate acyltransferase (C16:1) (EC 2.3.1.15), encoded by (WP_001272796.1 or A155_RS20110) or (A155_RS03460 and A155_RS12860). MetaNetX MNXR82925.
- 1-hexadec-9-enoyl-sn-glycerol 3-phosphate + cis-hexadec-9-enoyl-[acyl-carrier protein] (n-C16:1) → acyl carrier protein + 1,2-dihexadec-9-enoyl-sn-glycerol 3-phosphate in the cytosol. 1-hexadec-7-enoyl-sn-glycerol 3-phosphate O-acyltransferase (n-C16:1) (EC 2.3.1.51), encoded by WP_000965722.1 or A155_RS03650. MetaNetX MNXR81585.
- CTP + H+ + 1,2-dihexadec-9-enoyl-sn-glycerol 3-phosphate → CDP-1,2-dihexadec-9-enoylglycerol + Diphosphate in the cytosol. CDP-diacylglycerol synthetase (n-C16:1) (EC 2.7.7.41), encoded by A155_RS11445 or A155_RS17435 or WP_000922446.1. MetaNetX MNXR68652.
- CDP-1,2-dihexadec-9-enoylglycerol + H2O → CMP + 2 H+ + 1,2-dihexadec-9-enoyl-sn-glycerol 3-phosphate in the cytosol. CDP-Diacylglycerol pyrophostatase (n-C16:1) (EC 3.6.1.26), encoded by A155_RS20705 or WP_001326656.1. MetaNetX MNXR68493.
- CDP-1,2-dihexadec-9-enoylglycerol + Glycerol 3-phosphate → CMP + H+ + Phosphatidylglycerophosphate (dihexadec-9-enoyl, n-C16:1) in the cytosol. Phosphatidylglycerol synthase (n-C16:1) (EC 2.7.8.5), encoded by A155_RS09030 or WP_001160187.1 or A155_RS11450. MetaNetX MNXR69697.
- H2O + Phosphatidylglycerophosphate (dihexadec-9-enoyl, n-C16:1) → Phosphatidylglycerol (dihexadec-9-enoyl, n-C16:1) + phosphate in the cytosol. phosphatidylglycerol phosphate phosphatase (n-C16:1) (EC 3.1.3.27), encoded by (A155_RS16095 or WP_000154044.1) or (WP_001256538.1 or A155_RS12050). MetaNetX MNXR69685.
- CDP-1,2-dihexadec-9-enoylglycerol + L-serine → CMP + H+ + phosphatidylserine (dihexadec-9-enoyl, n-C16:1) in the cytosol. Phosphatidylserine syntase (n-C16:1) (EC 2.7.8.8), encoded by A155_RS05740. MetaNetX MNXR69816.
- H+ + phosphatidylserine (dihexadec-9-enoyl, n-C16:1) → CO2 + phosphatidylethanolamine (dihexadec-9enoyl, n-C16:1) in the cytosol. Phosphatidylserine decarboxylase (n-C16:1) (EC 4.1.1.65), encoded by A155_RS19500. MetaNetX MNXR84036.
- 1-hexadec-9-enoyl-sn-glycerol 3-phosphate + H2O → Glycerol 3-phosphate + H+ + Hexadecenoate (n-C16:1) in the cytosol. Lysophospholipase L1 (2-acylglycerophosphotidate, n-C16:1) (EC 3.1.1.5), encoded by WP_000487654.1 or A155_RS21150. MetaNetX MNXR80380.
- Glycerol 3-phosphate + Octadecanoyl-ACP (n-C18:0ACP) → 1-octadecanoyl-sn-glycerol 3-phosphate + acyl carrier protein in the cytosol. glycerol-3-phosphate acyltransferase (C18:0) (EC 2.3.1.15), encoded by (WP_001272796.1 or A155_RS20110) or (A155_RS12860 and A155_RS03460). MetaNetX MNXR82926.
- 1-octadecanoyl-sn-glycerol 3-phosphate + Stearoyl-CoA (n-C18:0CoA) → CoA + 1,2-dioctadecanoyl-sn-glycerol 3-phosphate in the cytosol. stearoyl-1-acylglycerol-3-phosphate O-acyltransferase (EC 2.3.1.51), encoded by WP_000965722.1 or A155_RS03650. MetaNetX MNXR94334.
- CTP + H+ + 1,2-dioctadecanoyl-sn-glycerol 3-phosphate → CDP-1,2-dioctadecanoylglycerol + Diphosphate in the cytosol. CDP-diacylglycerol synthetase (n-C18:0) (EC 2.7.7.41), encoded by A155_RS17435 or WP_000922446.1 or A155_RS11445. MetaNetX MNXR82154.
- CDP-1,2-dioctadecanoylglycerol + H2O → CMP + 2 H+ + 1,2-dioctadecanoyl-sn-glycerol 3-phosphate in the cytosol. CDP-Diacylglycerol pyrophostatase (n-C18:0) (EC 3.6.1.26), encoded by WP_001326656.1 or A155_RS20705. MetaNetX MNXR81886.
- CDP-1,2-dioctadecanoylglycerol + Glycerol 3-phosphate → CMP + H+ + Phosphatidylglycerophosphate (dioctadecanoyl, n-C18:0) in the cytosol. Phosphatidylglycerol synthase (n-C18:0) (EC 2.7.8.5), encoded by A155_RS09030 or WP_001160187.1 or A155_RS11450. MetaNetX MNXR69698.
- H2O + Phosphatidylglycerophosphate (dioctadecanoyl, n-C18:0) → Phosphatidylglycerol (dioctadecanoyl, n-C18:0) + phosphate in the cytosol. phosphatidylglycerol phosphate phosphatase (n-C18:0) (EC 3.1.3.27), encoded by (A155_RS16095 or WP_000154044.1) or (A155_RS12050 or WP_001256538.1). MetaNetX MNXR69686.
- CDP-1,2-dioctadecanoylglycerol + L-serine → CMP + H+ + phosphatidylserine (dioctadecanoyl, n-C18:0) in the cytosol. Phosphatidylserine syntase (n-C18:0) (EC 2.7.8.8), encoded by A155_RS05740. MetaNetX MNXR69817.
- H+ + phosphatidylserine (dioctadecanoyl, n-C18:0) → CO2 + phosphatidylethanolamine (dioctadecanoyl, n-C18:0) in the cytosol. Phosphatidylserine decarboxylase (n-C18:0) (EC 4.1.1.65), encoded by A155_RS19500. MetaNetX MNXR69806.
- 1-octadecanoyl-sn-glycerol 3-phosphate + Octadecanoyl-ACP (n-C18:0ACP) → acyl carrier protein + 1,2-dioctadecanoyl-sn-glycerol 3-phosphate in the cytosol. 1-octadecanoyl-sn-glycerol 3-phosphate O-acyltransferase (n-C18:0) (EC 2.3.1.51), encoded by WP_000965722.1 or A155_RS03650. MetaNetX MNXR81586.
- 1-octadecanoyl-sn-glycerol 3-phosphate + H2O → Glycerol 3-phosphate + H+ + octadecanoate (n-C18:0) in the cytosol. Lysophospholipase L1 (2-acylglycerophosphotidate, n-C18:0) (EC 3.1.1.5), encoded by A155_RS21150 or WP_000487654.1. MetaNetX MNXR69336.
- Glycerol 3-phosphate + cis-octadec-11-enoyl-[acyl-carrier protein] (n-C18:1) → 1-octadec-11-enoyl-sn-glycerol 3-phosphate + acyl carrier protein in the cytosol. glycerol-3-phosphate acyltransferase (C18:1) (EC 2.3.1.15), encoded by (A155_RS20110 or WP_001272796.1) or (A155_RS03460 and A155_RS12860). MetaNetX MNXR82928.
- 1-octadec-11-enoyl-sn-glycerol 3-phosphate + cis-octadec-11-enoyl-[acyl-carrier protein] (n-C18:1) → acyl carrier protein + 1,2-dioctadec-11-enoyl-sn-glycerol 3-phosphate in the cytosol. 1-octadec-7-enoyl-sn-glycerol 3-phosphate O-acyltransferase (n-C18:1) (EC 2.3.1.51), encoded by A155_RS03650 or WP_000965722.1. MetaNetX MNXR81588.
- CTP + H+ + 1,2-dioctadec-11-enoyl-sn-glycerol 3-phosphate → CDP-1,2-dioctadec-11-enoylglycerol + Diphosphate in the cytosol. CDP-diacylglycerol synthetase (n-C18:1) (EC 2.7.7.41), encoded by A155_RS11445 or WP_000922446.1 or A155_RS17435. MetaNetX MNXR68654.
- CDP-1,2-dioctadec-11-enoylglycerol + H2O → CMP + 2 H+ + 1,2-dioctadec-11-enoyl-sn-glycerol 3-phosphate in the cytosol. CDP-Diacylglycerol pyrophostatase (n-C18:1) (EC 3.6.1.26), encoded by A155_RS20705 or WP_001326656.1. MetaNetX MNXR68495.
- CDP-1,2-dioctadec-11-enoylglycerol + Glycerol 3-phosphate → CMP + H+ + Phosphatidylglycerophosphate (dioctadec-11-enoyl, n-C18:1) in the cytosol. Phosphatidylglycerol synthase (n-C18:1) (EC 2.7.8.5), encoded by A155_RS11450 or WP_001160187.1 or A155_RS09030. MetaNetX MNXR69699.
- H2O + Phosphatidylglycerophosphate (dioctadec-11-enoyl, n-C18:1) → Phosphatidylglycerol (dioctadec-11-enoyl, n-C18:1) + phosphate in the cytosol. phosphatidylglycerol phosphate phosphatase (n-C18:1) (EC 3.1.3.27), encoded by (A155_RS16095 or WP_000154044.1) or (A155_RS12050 or WP_001256538.1). MetaNetX MNXR69687.
- CDP-1,2-dioctadec-11-enoylglycerol + L-serine → CMP + H+ + phosphatidylserine (dioctadec-11-enoyl, n-C18:1) in the cytosol. Phosphatidylserine syntase (n-C18:1) (EC 2.7.8.8), encoded by A155_RS05740. MetaNetX MNXR69818.
- H+ + phosphatidylserine (dioctadec-11-enoyl, n-C18:1) → CO2 + phosphatidylethanolamine (dioctadec-11-enoyl, n-C18:1) in the cytosol. Phosphatidylserine decarboxylase (n-C18:1) (EC 4.1.1.65), encoded by A155_RS19500. MetaNetX MNXR69807.
- 1-octadec-11-enoyl-sn-glycerol 3-phosphate + H2O → Glycerol 3-phosphate + H+ + octadecenoate (n-C18:1) in the cytosol. Lysophospholipase L1 (2-acylglycerophosphotidate, n-C18:1) (EC 3.1.1.5), encoded by A155_RS21150 or WP_000487654.1. MetaNetX MNXR69337.
- fa4coa,Anteiso-C15:0 CoA Anteisopentadecanoyl-CoA + Glycerol 3-phosphate + H+ → 1-anteisopentadecanoyl-sn-glycerol 3-phosphate (12-methyl-tetradecanoyl, anteiso-C15) + CoA in the cytosol. anteisopentadecanoyl-glycerol-3-phosphate O-acyltransferase (EC 2.3.1.15), encoded by (WP_001272796.1 or A155_RS20110) or (A155_RS12860 and A155_RS03460). MetaNetX MNXR28666.
- 1-anteisopentadecanoyl-sn-glycerol 3-phosphate (12-methyl-tetradecanoyl, anteiso-C15) + fa4coa,Anteiso-C15:0 CoA Anteisopentadecanoyl-CoA → CoA + H+ + 1,2-dianteisopentadecanoyl-sn-glycerol 3-phosphate (12-methyl-tetradecanoyl, anteiso-C15) in the cytosol. anteisopentadecanoyl-1-acylglycerol-3-phosphate O-acyltransferase (EC 2.3.1.51), encoded by WP_000965722.1 or A155_RS03650. MetaNetX MNXR28675.
- CTP + H+ + 1,2-dianteisopentadecanoyl-sn-glycerol 3-phosphate (12-methyl-tetradecanoyl, anteiso-C15) → CDP-1,2-dianteisopentadecanoylglycerol (12-methyl-tetradecanoyl, anteiso-C15) + Diphosphate in the cytosol. anteisopentadecanoyl-phosphatidate cytidylyltransferase (EC 2.7.7.41), encoded by A155_RS11445 or A155_RS17435 or WP_000922446.1. MetaNetX MNXR80505.
- CDP-1,2-dianteisopentadecanoylglycerol (12-methyl-tetradecanoyl, anteiso-C15) + Glycerol 3-phosphate → CMP + H+ + Phosphatidylglycerophosphate (12-methyl-tetradecanoyl, anteiso-C15) in the cytosol. anteisopentadecanoyl-CDPdiacylglycerolsn-glycerol-3-phosphate 3-phosphatidyltransferase (EC 2.7.8.5), encoded by WP_001160187.1 or A155_RS11450 or A155_RS09030. MetaNetX MNXR28720.
- H2O + Phosphatidylglycerophosphate (12-methyl-tetradecanoyl, anteiso-C15) → Phosphatidylglycerol (12-methyl-tetradecanoyl, anteiso-C15) + phosphate in the cytosol. anteisopentadecanoyl-Phosphatidylglycerophosphate phosphohydrolase (EC 3.1.3.27), encoded by (A155_RS16095 or WP_000154044.1) or (WP_001256538.1 or A155_RS12050). MetaNetX MNXR28726.
- CDP-1,2-dianteisopentadecanoylglycerol (12-methyl-tetradecanoyl, anteiso-C15) + L-serine → CMP + H+ + Phosphatidylserine (12-methyl-tetradecanoyl, anteiso-C15) in the cytosol. anteisopentadecanoyl-CDPdiacylglycerol-serine O-phosphatidyltransferase (EC 2.7.8.8), encoded by A155_RS05740. MetaNetX MNXR28687.
- H+ + Phosphatidylserine (12-methyl-tetradecanoyl, anteiso-C15) → CO2 + Phosphatidylethanolamine (12-methyl-tetradecanoyl, anteiso-C15) in the cytosol. anteisopentadecanoyl-phosphatidylserine decarboxylase (EC 4.1.1.65), encoded by A155_RS19500. MetaNetX MNXR28693.
- fa12coa,Anteiso-C17:0 CoA Anteisoheptadecanoyl-CoA + Glycerol 3-phosphate → 1-anteisoheptadecanoyl-sn-glycerol 3-phosphate (14-methyl-hexadecanoyl, anteiso-C17) + CoA in the cytosol. anteisoheptadecanoyl-glycerol-3-phosphate O-acyltransferase (EC 2.3.1.15), encoded by (A155_RS20110 or WP_001272796.1) or (A155_RS12860 and A155_RS03460). MetaNetX MNXR28663.
- 1-anteisoheptadecanoyl-sn-glycerol 3-phosphate (14-methyl-hexadecanoyl, anteiso-C17) + fa12coa,Anteiso-C17:0 CoA Anteisoheptadecanoyl-CoA → CoA + 1,2-dianteisoheptadecanoyl-sn-glycerol 3-phosphate (14-methyl-hexadecanoyl, anteiso-C17) in the cytosol. anteisoheptadecanoyl-1-acylglycerol-3-phosphate O-acyltransferase (EC 2.3.1.51), encoded by A155_RS03650 or WP_000965722.1. MetaNetX MNXR28671.
- CTP + H+ + 1,2-dianteisoheptadecanoyl-sn-glycerol 3-phosphate (14-methyl-hexadecanoyl, anteiso-C17) → CDP-1,2-dianteisoheptadecanoylglycerol (14-methyl-hexadecanoyl, anteiso-C17) + Diphosphate in the cytosol. anteisoheptadecanoyl-phosphatidate cytidylyltransferase (EC 2.7.7.41), encoded by WP_000922446.1 or A155_RS17435 or A155_RS11445. MetaNetX MNXR80502.
- CDP-1,2-dianteisoheptadecanoylglycerol (14-methyl-hexadecanoyl, anteiso-C17) + Glycerol 3-phosphate → CMP + H+ + Phosphatidylglycerophosphate (14-methyl-hexadecanoyl, anteiso-C17) in the cytosol. anteisoheptadecanoyl-CDPdiacylglycerolsn-glycerol-3-phosphate 3-phosphatidyltransferase (EC 2.7.8.5), encoded by A155_RS09030 or WP_001160187.1 or A155_RS11450. MetaNetX MNXR28717.
- H2O + Phosphatidylglycerophosphate (14-methyl-hexadecanoyl, anteiso-C17) → Phosphatidylglycerol (14-methyl-hexadecanoyl, anteiso-C17) + phosphate in the cytosol. anteisoheptadecanoyl-Phosphatidylglycerophosphate phosphohydrolase (EC 3.1.3.27), encoded by (A155_RS16095 or WP_000154044.1) or (A155_RS12050 or WP_001256538.1). MetaNetX MNXR28723.
- CDP-1,2-dianteisoheptadecanoylglycerol (14-methyl-hexadecanoyl, anteiso-C17) + L-serine → CMP + H+ + Phosphatidylserine (14-methyl-hexadecanoyl, anteiso-C17) in the cytosol. anteisoheptadecanoyl-CDPdiacylglycerol-serine O-phosphatidyltransferase (EC 2.7.8.8), encoded by A155_RS05740. MetaNetX MNXR28684.
- H+ + Phosphatidylserine (14-methyl-hexadecanoyl, anteiso-C17) → CO2 + Phosphatidylethanolamine (14-methyl-hexadecanoyl, anteiso-C17) in the cytosol. anteisoheptadecanoyl-phosphatidylserine decarboxylase (EC 4.1.1.65), encoded by A155_RS19500. MetaNetX MNXR28690.

Subsystem: Glycerophospholipid metabolism